ModelinRefCondition_anth_c (bgoli/cbmpy-dev): Carotenoid biosynthesis
Organism: an organism or community that the file does not name
13 reactions.
The model file names no subsystems; reactions are grouped by the subsystem or pathway that their identifiers have in BiGG, VMH, KEGG or MetaCyc, so a group may be only a fragment of its pathway.

- 2 Geranylgeranyl diphosphate -> Diphosphate + Prephytoene diphosphate in the cytosol. Geranylgeranyl-diphosphate_geranylgeranyl-diphosphate geranylgeranyltransferase (EC 2.5.1.32, 2.5.1.99), no gene assigned.
- Prephytoene diphosphate -> Diphosphate + Phytoene in the cytosol. prephytoene diphosphate_geranylgeranyl-diphosphategeranylgeranyltransferase, no gene assigned.
- NAD+ + Phytoene -> H+ + NADH + Phytofluene in the cytosol. Phytoene dehydrogenase, no gene assigned.
- NADP+ + Phytofluene -> H+ + NADPH + zeta-Carotene in the cytosol. Phytofluene dehydrogenase(2), no gene assigned.
- H+ + O2 + NADPH + zeta-Carotene -> 2 H2O + NADP+ + Neurosporene in the cytosol. zeta-carotene desaturase, no gene assigned.
- H+ + O2 + NADPH + Neurosporene -> 2 H2O + NADP+ + Lycopene in the cytosol. zeta-carotene desaturase(2), no gene assigned.
- Lycopene -> gamma-Carotene in the cytosol. Lycopene cyclase (EC 5.5.1.19), no gene assigned.
- gamma-Carotene -> beta-Carotene in the cytosol. gamma carotene bcyclase (EC 5.5.1.19), no gene assigned.
- O2 + beta-Carotene -> H2O + Echinenone in the cytosol. beta-carotene ketolase (EC 1.13.99, 1.14.99), no gene assigned.
- H+ + O2 + NADPH + beta-Carotene -> H2O + NADP+ + beta-Cryptoxanthin in the cytosol. beta-carotene hydroxylase, no gene assigned.
- H+ + O2 + NADPH + beta-Cryptoxanthin -> H2O + NADP+ + Zeaxanthin in the cytosol. beta-carotene hydroxylase, no gene assigned.
- NAD+ + Phytofluene -> H+ + NADH + zeta-Carotene in the cytosol. Phytofluene dehydrogenase, no gene assigned.
- NADP+ + Phytoene -> H+ + NADPH + Phytofluene in the cytosol. Phytoene dehydrogenase(2), no gene assigned.